BmicrotiRI (maureencarey/paradigm): Fatty Acid Metabolism
Organism: an organism or community that the file does not name
6 reactions and 4 genes.
The model file names no subsystems; reactions are grouped by the subsystem or pathway that their identifiers have in BiGG, VMH, KEGG or MetaCyc, so a group may be only a fragment of its pathway.

1. Fatty acid synthase  n C240   lumped reaction (FAS240_L)
   9 H+ + 3 Malonyl CoA C24H33N7O19P3S + 6 NADPH + Octadecanoate (n-C18:0) → 3 CO2 + 3 CoA + 3 H2O + 6 NADP+ + Tetracosanoate n C240  (cytosol)
   Genes: BmR1_04g05395-t32_1-p1

2. Fatty acid synthase  n C260 (FAS260)
   3 H+ + Malonyl CoA C24H33N7O19P3S + 2 NADPH + Tetracosanoate n C240 → CO2 + CoA + H2O + Hexacosanoate n C260 + 2 NADP+  (cytosol)
   Genes: BmR1_04g05395-t32_1-p1

3. Coniferonic acid:CoA ligase (AMP-forming) (CACOAL)
   ATP + Coniferonic acid (18:4(5Z,9Z,12Z,15Z)) + CoA → AMP + Coniferonyl-coa + H+ + Diphosphate  (cytosol)
   Genes: BMR1_02g00110-t32_1-p1 or BMR1_03g00530-t32_1-p1

4. Fatty acid  CoA ligase  tetradecenoate (FACOAL141), EC 6.2.1.3
   ATP + CoA + Tetradecenoate (n-C14:1) → AMP + Diphosphate + Tetradecenoyl-CoA (n-C14:1CoA)  (cytosol)
   Genes: BMR1_01G02785-t32_1-p1

5. Pinolenic acid:CoA ligase (AMP-forming) (PACOAL)
   ATP + CoA + Pinolenic acid (18:3(5Z,9Z,12Z)) → AMP + Pinolenyl-coa + Diphosphate  (cytosol)
   Genes: BMR1_02g00110-t32_1-p1 or BMR1_03g00530-t32_1-p1

6. Long-Chain-Fatty-Acid Coenzyme A Ligase (HMR_0188)
   ATP + CoA + Dodecanoate (n-C12:0) → AMP + Dodecanoyl-CoA (n-C12:0CoA) + Diphosphate  (cytosol)

Genes: BmR1_04g05395-t32_1-p1, BMR1_02g00110-t32_1-p1, BMR1_03g00530-t32_1-p1, BMR1_01G02785-t32_1-p1